Gut microbiome atlas model msp_0392: Phenylalanine metabolism
Organism: Firmicutes bacterium CAG:238 (metagenomic species pangenome msp_0392)
7 reactions.
The model file names no subsystems; reactions are grouped by the subsystem or pathway that their identifiers have in BiGG, VMH, KEGG or MetaCyc, so a group may be only a fragment of its pathway.

reaction | equation | compartment | EC | gene rule | PMID
acetaldehyde:NAD+ oxidoreductase (CoA-acetylating) | NAD + CoA + Acetaldehyde → NADH + Acetyl-CoA + H+ | cytosol | 1.2.1.10 | - | -
Acetyl-CoA:D-amino-acid N-acetyltransferase | Acetyl-CoA + D-Phenylalanine → CoA + H+ + N-Acetyl-D-phenylalanine | cytosol | 2.3.1.36 | - | -
L-Phenylalanine:2-oxoglutarate aminotransferase | 2-Oxoglutarate + L-Phenylalanine ⇌ L-Glutamate + Phenylpyruvate | cytosol | 2.6.1.1, 2.6.1.1, 2.6.1.9, 2.6.1.5, 2.6.1.57, 2.6.1.58, 2.6.1.9 | - | -
N-Benzoylglycine amidohydrolase | H2O + Hippurate ⇌ Glycine + Benzoate | cytosol | 3.5.1.32 | - | -
S-Adenosyl-L-methionine:caffeoyl-CoA 3-O-methyltransferase | S-Adenosyl-L-methionine + Caffeoyl-CoA → S-Adenosyl-homocysteine + H+ + Feruloyl-CoA | cytosol | 2.1.1.104 | - | -
Phenylpropanoate:NAD+ delta2-oxidoreductase | NADH + H+ + (E)-Cinnamate → NAD + Phenylpropanoate | cytosol | 1.3.1.31 | - | -
(S)-3-hydroxyacyl-CoA:NAD+ oxidoreductase | NADH + H+ + 3-Oxoadipyl-CoA → NAD + (3S)-3-Hydroxyadipyl-CoA | cytosol | 1.1.1.35 | - | -